One subsystem of Gut microbiome atlas model msp_0916, a genome-scale metabolic model of Bifidobacterium animalis (metagenomic species pangenome msp_0916): 3 reactions.
The model file names no subsystems; reactions are grouped by the subsystem or pathway that their identifiers have in BiGG, VMH, KEGG or MetaCyc, so a group may be only a fragment of its pathway.

1. alcophosphamide:NAD+ oxidoreductase, EC 1.1.1.1
   NADH + H+ + Aldophosphamide <=> NAD + Alcophosphamide  (cytosol)

2. 2-phenyl-1,3-propanediol monocarbamate:NAD+ oxidoreductase, EC 1.1.1.1
   NADH + H+ + 3-Carbamoyl-2-phenylpropionaldehyde => NAD + 2-Phenyl-1,3-propanediol monocarbamate  (cytosol)

3. 4-hydroxy-5-phenyltetrahydro-1,3-oxazin-2-one:NAD+ oxidoreductase, EC 1.1.1.1
   NADH + H+ + 5-Phenyl-1,3-oxazinane-2,4-dione => NAD + 4-Hydroxy-5-phenyltetrahydro-1,3-oxazin-2-one  (cytosol)

Subsystem: Drug metabolism - cytochrome P450